Cysteine Metabolism in Escherichia coli (genome 562.28394)
Subsystem of BiGGr 562_28394, a genome-scale metabolic model of Escherichia coli (genome 562.28394). It holds 12 reactions and 20 genes.
The model file names no subsystems; reactions are grouped by the subsystem or pathway that their identifiers have in BiGG, VMH, KEGG or MetaCyc, so a group may be only a fragment of its pathway.

1. Sulfate adenyltransferase, EC 2.7.7.4
   ATP(4-) + GTP(4-) + H2O + sulfate → 5'-adenylyl sulfate(2-) + GDP(3-) + phosphate + diphosphate(3-)  (cytosol)
   Genes: IHKEDPDF_02756 and IHKEDPDF_02755

2. adenylyl-sulfate kinase, EC 2.7.1.25
   5'-adenylyl sulfate(2-) + ATP(4-) → ADP(3-) + hydron + 3'-phosphonato-5'-adenylyl sulfate(4-)  (cytosol)
   Genes: IHKEDPDF_02754

3. sulfite reductase (NADPH2), EC 1.8.1.2
   5 hydron + 3 NADPH(4-) + sulfite → 3 H2O + hydrogen sulfide + 3 NADP(3-)  (cytosol)
   Genes: IHKEDPDF_02768 and IHKEDPDF_02767

4. cysteine synthase, EC 2.5.1.47, 2.5.1.65
   O-acetyl-L-serine + hydrogen sulfide → acetate + L-cysteine zwitterion + hydron  (cytosol)
   Genes: IHKEDPDF_02428 or IHKEDPDF_02421

5. Cysteine Desulfhydrase, EC 4.4.1.1, 4.4.1.28, 4.4.1.8
   L-cysteine zwitterion + H2O → hydrogen sulfide + ammonium + pyruvate  (cytosol)
   Genes: IHKEDPDF_03008 or IHKEDPDF_03710

6. cysteine transaminase irreversible, EC 2.6.1.1, 2.6.1.3
   2-oxoglutarate(2-) + L-cysteine zwitterion → L-glutamate(1-) + 3-mercaptopyruvate  (cytosol)
   Genes: IHKEDPDF_00927

7. 3-mercaptopyruvate sulfurtransferase, EC 2.8.1.2
   hydrogen cyanide + 3-mercaptopyruvate → hydron + pyruvate + thiocyanate  (cytosol)
   Genes: IHKEDPDF_02531

8. L-cysteine sulfinic acid desulfurase, EC 4.1.1.12, 4.4.1.1
   3-sulfinato-L-alaninate(2-) + 2 hydron → L-alanine + sulfur dioxide  (cytosol)
   Genes: IHKEDPDF_02814 or IHKEDPDF_01684

9. serine O-acetyltransferase, EC 2.3.1.30
   acetyl-CoA(4-) + L-serine ⇌ O-acetyl-L-serine + coenzyme A(4-)  (cytosol)
   Genes: IHKEDPDF_03608

10. 3',5'-bisphosphate nucleotidase, EC 3.1.3.7, 3.1.3.97
   H2O + adenosine 3',5'-bismonophosphate(4-) → adenosine 5'-monophosphate(2-) + phosphate  (cytosol)
   Genes: IHKEDPDF_04223

11. alanyl aminopeptidase (cys-gly), EC 3.4.11.1, 3.4.11.2, 3.4.11.23
   L-cysteinylglycine zwitterion + H2O → L-cysteine zwitterion + glycine  (cytosol)
   Genes: IHKEDPDF_00931 or IHKEDPDF_04264 or IHKEDPDF_02533 or IHKEDPDF_00233

12. D-cysteine desulfhydrase, EC 4.4.1.15
   D-cysteine zwitterion + H2O → hydrogen sulfide + ammonium + pyruvate  (cytosol)
   Genes: IHKEDPDF_01923